D-Alanine metabolism in Salinibacter ruber (strain DSM 13855 / M31)
Subsystem of Path2Models BMID000000141040, a genome-scale metabolic model of Salinibacter ruber (strain DSM 13855 / M31). It holds 3 reactions and 7 genes.
The model assigns no subsystems; reactions are grouped by the KEGG pathway of their KEGG reaction, so a group may be only a fragment of its pathway. Arrows are two-way because the pipeline did not curate directions.

1. D-alanine:D-alanine ligase (ADP-forming) (MNXR614_i), EC 6.3.2.4
   H(+) + D-alanyl-D-alanine + ADP + phosphate <=> 2 D-alanine zwitterion + ATP  (intracellular)
   Genes: SRU_2197 or MetaCyc_GCIK_2256_MONOMER or MetaCyc_GCIK_2257_MONOMER
   KEGG R01150

2. D-Alanine:2-oxoglutarate aminotransferase (MNXR629_i), EC 2.6.1.21
   pyruvate + D-glutamate <=> D-alanine zwitterion + 2-oxoglutarate  (intracellular)
   Genes: SRU_0542
   KEGG R01148

3. alanine racemase (MNXR626_i), EC 5.1.1.1
   D-alanine zwitterion <=> L-alanine zwitterion  (intracellular)
   Genes: SRU_0573 or MetaCyc_GCIK_2061_MONOMER or MetaCyc_GCIK_2062_MONOMER
   KEGG R00401

Genes: SRU_2197, MetaCyc_GCIK_2256_MONOMER, MetaCyc_GCIK_2257_MONOMER, SRU_0542, SRU_0573, MetaCyc_GCIK_2061_MONOMER, MetaCyc_GCIK_2062_MONOMER